Sulfur cycle - Allobranchiibius sp. GilTou73
KEGG pathway alx01320
Organism: Allobranchiibius sp. GilTou73 (Prokaryotes > Bacteria > Actinomycetota > Allobranchiibius)
Projected from a reference pathway through KEGG orthologs, so not all of it need apply to this organism.
Class: Pathway map

Assimilatory sulfate reduction, sulfate => H2S (module M00176, complete in this genome):
Step 1: Sulfate => Adenylyl sulfate. ATP + Sulfate <=> Diphosphate + Adenylyl sulfate (R00529, EC 2.7.7.4). Catalysed by sulfate adenylyltransferase subunit 1: LVQ62_15095; sulfate adenylyltransferase subunit 2: LVQ62_15100.
Step 2: Adenylyl sulfate => 3'-Phosphoadenylyl sulfate. ATP + Adenylyl sulfate <=> ADP + 3'-Phosphoadenylyl sulfate (R00509, EC 2.7.1.25). Catalysed by adenylylsulfate kinase: cysC (LVQ62_15105).
Step 3: 3'-Phosphoadenylyl sulfate => Sulfite. Thioredoxin + 3'-Phosphoadenylyl sulfate <=> Thioredoxin disulfide + Sulfite + Adenosine 3',5'-bisphosphate (R02021, EC 1.8.4.8). Catalysed by phosphoadenosine phosphosulfate reductase: LVQ62_15110.
Step 4: Sulfite => Hydrogen sulfide. Hydrogen sulfide + 6 Oxidized ferredoxin + 3 H2O <=> Sulfite + 6 Reduced ferredoxin + 6 H+ (R00859, EC 1.8.7.1). Catalysed by sulfite reductase (ferredoxin): LVQ62_15120.

Further reactions:
Hydrogen sulfide => L-Cysteine. O-Acetyl-L-serine + Hydrogen sulfide <=> L-Cysteine + Acetate (R00897, EC 2.5.1.47). Catalysed by cysteine synthase: cysK (LVQ62_02295), LVQ62_08590.

Modules complete in this genome:
Cysteine biosynthesis, serine => cysteine (M00021)
Assimilatory sulfate reduction, sulfate => H2S (M00176)
